One subsystem of Path2Models BMID000000141883, a genome-scale metabolic model of Verminephrobacter eiseniae (strain EF01-2): 11 reactions and 46 genes.
The model assigns no subsystems; reactions are grouped by the KEGG pathway of their KEGG reaction, so a group may be only a fragment of its pathway. Arrows are two-way because the pipeline did not curate directions.

1. R07899, EC 2.3.1.16
   CoA + OPC4-3-ketoacyl-CoA <=> acetyl-CoA(4-) + jasmonoyl-CoA  (intracellular)
   Genes: pcaF or MetaCyc_GHY5_302_MONOMER or MetaCyc_GHY5_5015_MONOMER

2. R07895, EC 2.3.1.16
   CoA + OPC6-3-ketoacyl-CoA <=> acetyl-CoA(4-) + OPC4-CoA  (intracellular)
   Genes: pcaF or MetaCyc_GHY5_302_MONOMER or MetaCyc_GHY5_5015_MONOMER

3. R07891, EC 2.3.1.16
   CoA + OPC8-3-ketoacyl-CoA <=> acetyl-CoA(4-) + OPC6-CoA  (intracellular)
   Genes: pcaF or MetaCyc_GHY5_302_MONOMER or MetaCyc_GHY5_5015_MONOMER

4. R07859, EC 3.1.1.4
   alpha-linolenate + 1-acylglycerophosphocholine <=> a 1,2-diacyl-sn-glycero-3-phosphocholine + H2O  (intracellular)
   Genes: VEIS_RS02925

5. R07860, EC 3.1.1.32
   2-acylglycerophosphocholine + alpha-linolenate <=> a 1,2-diacyl-sn-glycero-3-phosphocholine + H2O  (intracellular)
   Genes: VEIS_RS02925

6. R07898, EC 1.1.1.211, 1.1.1.35
   H(+) + NADH(2-) + OPC4-3-ketoacyl-CoA <=> OPC4-3-hydroxyacyl-CoA + NAD(+)  (intracellular)
   Genes: MetaCyc_GHY5_1811_MONOMER or MetaCyc_GHY5_4509_MONOMER or MetaCyc_GHY5_5014_MONOMER or MetaCyc_GHY5_1296_MONOMER or MetaCyc_GHY5_4756_MONOMER

7. R07897, EC 4.2.1.17, 4.2.1.74
   H2O + OPC4-trans-2-enoyl-CoA <=> OPC4-3-hydroxyacyl-CoA  (intracellular)
   Genes: MetaCyc_GHY5_222_MONOMER or MetaCyc_GHY5_224_MONOMER or MetaCyc_GHY5_228_MONOMER or MetaCyc_GHY5_236_MONOMER or MetaCyc_GHY5_429_MONOMER or MetaCyc_GHY5_462_MONOMER or MetaCyc_GHY5_881_MONOMER or MetaCyc_GHY5_1143_MONOMER or MetaCyc_GHY5_1151_MONOMER or MetaCyc_GHY5_1267_MONOMER or MetaCyc_GHY5_1834_MONOMER or MetaCyc_GHY5_2228_MONOMER or MetaCyc_GHY5_2272_MONOMER or MetaCyc_GHY5_2611_MONOMER or MetaCyc_GHY5_2747_MONOMER or MetaCyc_GHY5_2791_MONOMER or MetaCyc_GHY5_3537_MONOMER or MetaCyc_GHY5_3547_MONOMER or MetaCyc_GHY5_3615_MONOMER or MetaCyc_GHY5_3636_MONOMER or MetaCyc_GHY5_3899_MONOMER or MetaCyc_GHY5_3908_MONOMER or MetaCyc_GHY5_3917_MONOMER or MetaCyc_GHY5_3990_MONOMER or MetaCyc_GHY5_4153_MONOMER or MetaCyc_GHY5_4233_MONOMER or MetaCyc_GHY5_4240_MONOMER or MetaCyc_GHY5_4315_MONOMER or MetaCyc_GHY5_496_MONOMER or MetaCyc_GHY5_735_MONOMER or MetaCyc_GHY5_1357_MONOMER or MetaCyc_GHY5_1673_MONOMER or MetaCyc_GHY5_1920_MONOMER or MetaCyc_GHY5_2774_MONOMER or MetaCyc_GHY5_3887_MONOMER or MetaCyc_GHY5_4142_MONOMER or MetaCyc_GHY5_4671_MONOMER

8. R07894, EC 1.1.1.211, 1.1.1.35
   H(+) + NADH(2-) + OPC6-3-ketoacyl-CoA <=> OPC6-3-hydroxyacyl-CoA + NAD(+)  (intracellular)
   Genes: MetaCyc_GHY5_1811_MONOMER or MetaCyc_GHY5_4509_MONOMER or MetaCyc_GHY5_5014_MONOMER or MetaCyc_GHY5_1296_MONOMER or MetaCyc_GHY5_4756_MONOMER

9. R07893, EC 4.2.1.17, 4.2.1.74
   H2O + OPC6-trans-2-enoyl-CoA <=> OPC6-3-hydroxyacyl-CoA  (intracellular)
   Genes: MetaCyc_GHY5_222_MONOMER or MetaCyc_GHY5_224_MONOMER or MetaCyc_GHY5_228_MONOMER or MetaCyc_GHY5_236_MONOMER or MetaCyc_GHY5_429_MONOMER or MetaCyc_GHY5_462_MONOMER or MetaCyc_GHY5_881_MONOMER or MetaCyc_GHY5_1143_MONOMER or MetaCyc_GHY5_1151_MONOMER or MetaCyc_GHY5_1267_MONOMER or MetaCyc_GHY5_1834_MONOMER or MetaCyc_GHY5_2228_MONOMER or MetaCyc_GHY5_2272_MONOMER or MetaCyc_GHY5_2611_MONOMER or MetaCyc_GHY5_2747_MONOMER or MetaCyc_GHY5_2791_MONOMER or MetaCyc_GHY5_3537_MONOMER or MetaCyc_GHY5_3547_MONOMER or MetaCyc_GHY5_3615_MONOMER or MetaCyc_GHY5_3636_MONOMER or MetaCyc_GHY5_3899_MONOMER or MetaCyc_GHY5_3908_MONOMER or MetaCyc_GHY5_3917_MONOMER or MetaCyc_GHY5_3990_MONOMER or MetaCyc_GHY5_4153_MONOMER or MetaCyc_GHY5_4233_MONOMER or MetaCyc_GHY5_4240_MONOMER or MetaCyc_GHY5_4315_MONOMER or MetaCyc_GHY5_496_MONOMER or MetaCyc_GHY5_735_MONOMER or MetaCyc_GHY5_1357_MONOMER or MetaCyc_GHY5_1673_MONOMER or MetaCyc_GHY5_1920_MONOMER or MetaCyc_GHY5_2774_MONOMER or MetaCyc_GHY5_3887_MONOMER or MetaCyc_GHY5_4142_MONOMER or MetaCyc_GHY5_4671_MONOMER

10. R07890, EC 1.1.1.211, 1.1.1.35
   H(+) + NADH(2-) + OPC8-3-ketoacyl-CoA <=> OPC8-3-hydroxyacyl-CoA + NAD(+)  (intracellular)
   Genes: MetaCyc_GHY5_1811_MONOMER or MetaCyc_GHY5_4509_MONOMER or MetaCyc_GHY5_5014_MONOMER or MetaCyc_GHY5_1296_MONOMER or MetaCyc_GHY5_4756_MONOMER

11. R07889, EC 4.2.1.17, 4.2.1.74
   H2O + OPC8-trans-2-enoyl-CoA <=> OPC8-3-hydroxyacyl-CoA  (intracellular)
   Genes: MetaCyc_GHY5_222_MONOMER or MetaCyc_GHY5_224_MONOMER or MetaCyc_GHY5_228_MONOMER or MetaCyc_GHY5_236_MONOMER or MetaCyc_GHY5_429_MONOMER or MetaCyc_GHY5_462_MONOMER or MetaCyc_GHY5_881_MONOMER or MetaCyc_GHY5_1143_MONOMER or MetaCyc_GHY5_1151_MONOMER or MetaCyc_GHY5_1267_MONOMER or MetaCyc_GHY5_1834_MONOMER or MetaCyc_GHY5_2228_MONOMER or MetaCyc_GHY5_2272_MONOMER or MetaCyc_GHY5_2611_MONOMER or MetaCyc_GHY5_2747_MONOMER or MetaCyc_GHY5_2791_MONOMER or MetaCyc_GHY5_3537_MONOMER or MetaCyc_GHY5_3547_MONOMER or MetaCyc_GHY5_3615_MONOMER or MetaCyc_GHY5_3636_MONOMER or MetaCyc_GHY5_3899_MONOMER or MetaCyc_GHY5_3908_MONOMER or MetaCyc_GHY5_3917_MONOMER or MetaCyc_GHY5_3990_MONOMER or MetaCyc_GHY5_4153_MONOMER or MetaCyc_GHY5_4233_MONOMER or MetaCyc_GHY5_4240_MONOMER or MetaCyc_GHY5_4315_MONOMER or MetaCyc_GHY5_496_MONOMER or MetaCyc_GHY5_735_MONOMER or MetaCyc_GHY5_1357_MONOMER or MetaCyc_GHY5_1673_MONOMER or MetaCyc_GHY5_1920_MONOMER or MetaCyc_GHY5_2774_MONOMER or MetaCyc_GHY5_3887_MONOMER or MetaCyc_GHY5_4142_MONOMER or MetaCyc_GHY5_4671_MONOMER

Genes: pcaF, MetaCyc_GHY5_302_MONOMER, MetaCyc_GHY5_5015_MONOMER, VEIS_RS02925, MetaCyc_GHY5_1811_MONOMER, MetaCyc_GHY5_4509_MONOMER, MetaCyc_GHY5_5014_MONOMER, MetaCyc_GHY5_1296_MONOMER, MetaCyc_GHY5_4756_MONOMER, MetaCyc_GHY5_222_MONOMER, MetaCyc_GHY5_224_MONOMER, MetaCyc_GHY5_228_MONOMER, MetaCyc_GHY5_236_MONOMER, MetaCyc_GHY5_429_MONOMER, MetaCyc_GHY5_462_MONOMER, MetaCyc_GHY5_881_MONOMER, MetaCyc_GHY5_1143_MONOMER, MetaCyc_GHY5_1151_MONOMER, MetaCyc_GHY5_1267_MONOMER, MetaCyc_GHY5_1834_MONOMER, MetaCyc_GHY5_2228_MONOMER, MetaCyc_GHY5_2272_MONOMER, MetaCyc_GHY5_2611_MONOMER, MetaCyc_GHY5_2747_MONOMER, MetaCyc_GHY5_2791_MONOMER, MetaCyc_GHY5_3537_MONOMER, MetaCyc_GHY5_3547_MONOMER, MetaCyc_GHY5_3615_MONOMER, MetaCyc_GHY5_3636_MONOMER, MetaCyc_GHY5_3899_MONOMER, MetaCyc_GHY5_3908_MONOMER, MetaCyc_GHY5_3917_MONOMER, MetaCyc_GHY5_3990_MONOMER, MetaCyc_GHY5_4153_MONOMER, MetaCyc_GHY5_4233_MONOMER, MetaCyc_GHY5_4240_MONOMER, MetaCyc_GHY5_4315_MONOMER, MetaCyc_GHY5_496_MONOMER, MetaCyc_GHY5_735_MONOMER, MetaCyc_GHY5_1357_MONOMER, MetaCyc_GHY5_1673_MONOMER, MetaCyc_GHY5_1920_MONOMER, MetaCyc_GHY5_2774_MONOMER, MetaCyc_GHY5_3887_MONOMER, MetaCyc_GHY5_4142_MONOMER, MetaCyc_GHY5_4671_MONOMER

Subsystem: alpha-Linolenic acid metabolism